Nitrogen metabolism in an organism or community that the file does not name
Subsystem of bin48.mdl (vicru93/Community-scale-metabolic-modelling-in-AD), a genome-scale metabolic model of an organism or community that the file does not name. It holds 4 reactions and 4 genes.
The model file names no subsystems; reactions are grouped by the subsystem or pathway that their identifiers have in BiGG, VMH, KEGG or MetaCyc, so a group may be only a fragment of its pathway.

1. nitrous-oxide:NAD+ oxidoreductase (rxn01806_c0), EC 1.7.1.14
   NADH [cytosol] + H+ [cytosol] + 2 NO [extracellular space] -> H2O [cytosol] + NAD [cytosol] + Nitrous oxide [extracellular space]
   Genes: bin48.fa_assembly.RAST.CDS.2851 and bin48.fa_assembly.RAST.CDS.2851_mRNA

2. reduced ferredoxin:dinitrogen oxidoreductase (ATP-hydrolysing) (rxn06874_c0), EC 1.18.6.1
   16 H2O + 16 ATP + N2 + 8 Reducedferredoxin -> 16 ADP + 16 Phosphate + 2 NH3 + 6 H+ + 8 Oxidizedferredoxin + H2  (cytosol)
   Genes: bin48.fa_assembly.RAST.CDS.1083 and bin48.fa_assembly.RAST.CDS.1083_mRNA

3. carbamate hydro-lyase (rxn05064_c0), EC 3.5.1.110, 4.2.1.104
   2 H+ + Carbamate -> CO2 + NH3  (cytosol)

4. carbonate hydro-lyase (carbon-dioxide-forming) (rxn00102_c0), EC 4.2.1.1
   H2O + CO2 -> H+ + H2CO3  (cytosol)